Pathway: Ubiquinone and other terpenoid-quinone biosynthesis - Bdellovibrio bacteriovorus HD100
KEGG pathway bba00130
Organism: Bdellovibrio bacteriovorus HD100 (Prokaryotes > Bacteria > Bdellovibrionota > Bdellovibrio)
The steps and any description are KEGG's general ones. This genome's genes are matched to them by orthology.
Class: Metabolism > Metabolism of cofactors and vitamins

## Menaquinone biosynthesis, chorismate (+ polyprenyl-PP) => menaquinol (module M00116, partly present)
(1) Chorismate <=> Isochorismate (R01717, EC 5.4.4.2). Catalysed by menaquinone-specific isochorismate synthase: menF (Bd3485).
(2) Isochorismate => 2-Succinyl-5-enolpyruvyl-6-hydroxy-3-cyclohexene-1-carboxylate. Isochorismate + 2-Oxoglutarate <=> 2-Succinyl-5-enolpyruvyl-6-hydroxy-3-cyclohexene-1-carboxylate + CO2 (R08165, EC 2.2.1.9). Catalysed by 2-succinyl-5-enolpyruvyl-6-hydroxy-3-cyclohexene-1-carboxylate synthase: menD (Bd3484).
(3) 2-Succinyl-5-enolpyruvyl-6-hydroxy-3-cyclohexene-1-carboxylate => (1R,6R)-6-Hydroxy-2-succinylcyclohexa-2,4-diene-1-carboxylate. 2-Succinyl-5-enolpyruvyl-6-hydroxy-3-cyclohexene-1-carboxylate <=> (1R,6R)-6-Hydroxy-2-succinylcyclohexa-2,4-diene-1-carboxylate + Pyruvate (R08166, EC 4.2.99.20). Catalysed by 2-succinyl-6-hydroxy-2,4-cyclohexadiene-1-carboxylate synthase: Bd3483.
(4) (1R,6R)-6-Hydroxy-2-succinylcyclohexa-2,4-diene-1-carboxylate => 2-Succinylbenzoate. 2-Succinylbenzoate + H2O <=> (1R,6R)-6-Hydroxy-2-succinylcyclohexa-2,4-diene-1-carboxylate (R04031, EC 4.2.1.113). Catalysed by o-succinylbenzoate synthase: Bd0547.
(5) 2-Succinylbenzoate => 2-Succinylbenzoyl-CoA. ATP + 2-Succinylbenzoate + CoA <=> AMP + Diphosphate + 2-Succinylbenzoyl-CoA (R04030, EC 6.2.1.26). Catalysed by o-succinylbenzoate---CoA ligase: menE (Bd0548).
(6) 2-Succinylbenzoyl-CoA <=> 1,4-Dihydroxy-2-naphthoyl-CoA. 2-Succinylbenzoyl-CoA <=> 1,4-Dihydroxy-2-naphthoyl-CoA + H2O (R07263, EC 4.1.3.36). Catalysed by naphthoate synthase: menB (Bd3492).
(7) 1,4-Dihydroxy-2-naphthoyl-CoA => 1,4-Dihydroxy-2-naphthoate. Reaction R07262. No gene is listed for this step.
(8) 1,4-Dihydroxy-2-naphthoate + all-trans-Polyprenyl diphosphate => Demethylmenaquinol. all-trans-Polyprenyl diphosphate + 1,4-Dihydroxy-2-naphthoate <=> Demethylmenaquinol + Diphosphate + CO2 (R10757, EC 2.5.1.74). Catalysed by 1,4-dihydroxy-2-naphthoate polyprenyltransferase: menA (Bd0546), menA (Bd0558).
(9) Demethylmenaquinol => Menaquinol. Demethylmenaquinol + S-Adenosyl-L-methionine <=> Menaquinol + S-Adenosyl-L-homocysteine (R09736, EC 2.1.1.163). Catalysed by demethylmenaquinone methyltransferase / 2-methoxy-6-polyprenyl-1,4-benzoquinol methylase: ubiE (Bd3487).

## Further reactions
- 2-Methoxy-6-all-trans-polyprenyl-1,4-benzoquinol => 5-Methoxy-2-methyl-3-(all-trans-polyprenyl)benzene-1,4-diol. S-Adenosyl-L-methionine + 2-Methoxy-6-all-trans-polyprenyl-1,4-benzoquinol <=> S-Adenosyl-L-homocysteine + 5-Methoxy-2-methyl-3-(all-trans-polyprenyl)benzene-1,4-diol (R09737, EC 2.1.1.201). Catalysed by demethylmenaquinone methyltransferase / 2-methoxy-6-polyprenyl-1,4-benzoquinol methylase: ubiE.
- 2-Polyprenyl-6-hydroxyphenol => 2-Polyprenyl-6-methoxyphenol. 2-Polyprenyl-6-hydroxyphenol + S-Adenosyl-L-methionine <=> 2-Polyprenyl-6-methoxyphenol + S-Adenosyl-L-homocysteine (R08769, EC 2.1.1.222). Catalysed by 2-polyprenyl-6-hydroxyphenyl methylase / 3-demethylubiquinone-9 3-methyltransferase: ubiG (Bd3625).
- 3-Demethylubiquinol => Ubiquinol. S-Adenosyl-L-methionine + 3-Demethylubiquinol <=> S-Adenosyl-L-homocysteine + Ubiquinol (R12657, EC 2.1.1.64). Catalysed by 2-polyprenyl-6-hydroxyphenyl methylase / 3-demethylubiquinone-9 3-methyltransferase: ubiG.
- Phylloquinone => Phylloquinol. Phylloquinone + NADH + H+ <=> Phylloquinol + NAD+ (R03816, EC 1.6.5.2). Catalysed by NAD(P)H dehydrogenase (quinone): Bd3715; NAD(P)H dehydrogenase (quinone): ytfG (Bd2906).
- Menaquinone => Menaquinol. Menaquinone + H+ + NADH <=> Menaquinol + NAD+ (R02964, EC 1.6.5.2). Catalysed by NAD(P)H dehydrogenase (quinone): Bd3715; NAD(P)H dehydrogenase (quinone): ytfG.
- 3-(4-Hydroxyphenyl)pyruvate => Homogentisate. 3-(4-Hydroxyphenyl)pyruvate + Oxygen <=> Homogentisate + CO2 (R02521, EC 1.13.11.27). Catalysed by 4-hydroxyphenylpyruvate dioxygenase: Bd3543.
- 2-Polyprenyl-6-methoxy-1,4-benzoquinone + S-Adenosyl-L-methionine <=> 2-Polyprenyl-3-methyl-6-methoxy-1,4-benzoquinone + S-Adenosyl-L-homocysteine (R08774). Catalysed by demethylmenaquinone methyltransferase / 2-methoxy-6-polyprenyl-1,4-benzoquinol methylase: ubiE.
